# Integrated stress response (ISR) signaling pathway - Photorhabdus laumondii subsp. laumondii DSPV002N
KEGG pathway plum04156
Organism: Photorhabdus laumondii subsp. laumondii DSPV002N (Prokaryotes > Bacteria > Enterobacteria > Photorhabdus)
The steps and any description are KEGG's general ones. This genome's genes are matched to them by orthology.
Only part of this genome's gene assignments is listed here.
Class: Cellular Processes > Cell growth and death

## Genes
dnaK (A4R40_02875): molecular chaperone DnaK [K04043]
groEL (A4R40_20515): molecular chaperone GroEL [K04077; EC 5.6.1.7]
A4R40_19085: molecular chaperone HtpG [K04079]
